Nitrogen metabolism in Escherichia coli 8 0566
Subsystem of AGORA2 Escherichia coli 8 0566, a genome-scale metabolic model of Escherichia coli 8 0566, version 2.01. It holds 7 reactions and 6 genes.

reaction | equation | compartment | EC | gene rule | PMID
carbamate hydro-lyase | Cyanate + H2O -> Carbamate | cytosol | 4.2.1.104 | WP_000616243.1 or BE82_RS19750 | -
carbamate hydro-lyase | Carbamate + 2 H+ <-> CO2 + Ammonium | cytosol | 4.2.1.104 | BE82_RS19750 or WP_000616243.1 | -
Cyanate C-N-lyase | Cyanate + H+ + Bicarbonate <-> Carbamate + CO2 | cytosol | - | BE82_RS19750 or WP_000616243.1 | -
NADH:hydroxylamine oxidoreductase | H2O + NAD+ + Ammonium <-> 2 H+ + Hydroxylamine + NADH | cytosol | - | WP_000458809.1 or BE82_RS17215 | -
nitric oxide dioxygenase | NADH + 2 Nitric oxide + 2 O2 -> H+ + NAD+ + 2 Nitrate | cytosol | 1.14.12.17 | 1005462.3.2661_88.peg | -
nitric oxide dioxygenase | NADPH + 2 Nitric oxide + 2 O2 -> H+ + NADP+ + 2 Nitrate | cytosol | 1.14.12.17 | 1005462.3.2661_88.peg | -
Ureidoglycolate hydrolase | H2O + 2 H+ + (-)-Ureidoglycolate -> CO2 + glyoxylate + 2 Ammonium | cytosol | 3.5.3.19 | BE82_RS18835 | -